2-Oxocarboxylic acid metabolism - Thermaerobacter marianensis
KEGG pathway tmr01210
Organism: Thermaerobacter marianensis (Prokaryotes > Bacteria > Clostridia > Thermaerobacter)
Genes are placed on KEGG's reference pathway by orthology. The organism may not use every step.
Class: Pathway map

Valine/isoleucine biosynthesis, pyruvate => valine / 2-oxobutanoate => isoleucine (module M00019, complete in this genome)
1) Pyruvate => (S)-2-Acetolactate. (S)-2-Acetolactate + CO2 <=> 2 Pyruvate (R00226, EC 2.2.1.6). Catalysed by acetolactate synthase I/II/III large subunit: Tmar_1778, Tmar_1869; acetolactate synthase I/III small subunit: Tmar_1771.
2) (S)-2-Acetolactate <=> 3-Hydroxy-3-methyl-2-oxobutanoic acid (R05071, EC 1.1.1.86). Catalysed by ketol-acid reductoisomerase: Tmar_1772.
3) 3-Hydroxy-3-methyl-2-oxobutanoic acid => (R)-2,3-Dihydroxy-3-methylbutanoate. (R)-2,3-Dihydroxy-3-methylbutanoate + NADP+ <=> 3-Hydroxy-3-methyl-2-oxobutanoic acid + NADPH + H+ (R04440, EC 1.1.1.86). Catalysed by ketol-acid reductoisomerase: Tmar_1772.
* Alternative to steps 2-3: (S)-2-Acetolactate => (R)-2,3-Dihydroxy-3-methylbutanoate. (R)-2,3-Dihydroxy-3-methylbutanoate + NADP+ <=> (S)-2-Acetolactate + NADPH + H+ (R04439, EC 1.1.1.86). Catalysed by ketol-acid reductoisomerase: Tmar_1772.
4) (R)-2,3-Dihydroxy-3-methylbutanoate => 3-Methyl-2-oxobutanoic acid. (R)-2,3-Dihydroxy-3-methylbutanoate <=> 3-Methyl-2-oxobutanoic acid + H2O (R04441, EC 4.2.1.9). Catalysed by dihydroxy-acid dehydratase: Tmar_1777.
5) 3-Methyl-2-oxobutanoic acid <=> L-Valine. L-Valine + 2-Oxoglutarate <=> 3-Methyl-2-oxobutanoic acid + L-Glutamate (R01214, EC 2.6.1.42). Catalysed by branched-chain amino acid aminotransferase: Tmar_2150.
6) New starting compound: 2-Oxobutanoate => (S)-2-Aceto-2-hydroxybutanoate. Pyruvate + 2-Oxobutanoate <=> (S)-2-Aceto-2-hydroxybutanoate + CO2 (R08648, EC 2.2.1.6). Catalysed by acetolactate synthase I/II/III large subunit: Tmar_1778, Tmar_1869; acetolactate synthase I/III small subunit: Tmar_1771.
7) (S)-2-Aceto-2-hydroxybutanoate <=> (R)-3-Hydroxy-3-methyl-2-oxopentanoate (R05069, EC 1.1.1.86). Catalysed by ketol-acid reductoisomerase: Tmar_1772.
8) (R)-3-Hydroxy-3-methyl-2-oxopentanoate => (R)-2,3-Dihydroxy-3-methylpentanoate. (R)-2,3-Dihydroxy-3-methylpentanoate + NADP+ <=> (R)-3-Hydroxy-3-methyl-2-oxopentanoate + NADPH + H+ (R05068, EC 1.1.1.86). Catalysed by ketol-acid reductoisomerase: Tmar_1772.
9) (R)-2,3-Dihydroxy-3-methylpentanoate => (S)-3-Methyl-2-oxopentanoic acid. (R)-2,3-Dihydroxy-3-methylpentanoate <=> (S)-3-Methyl-2-oxopentanoic acid + H2O (R05070, EC 4.2.1.9). Catalysed by dihydroxy-acid dehydratase: Tmar_1777.
10) (S)-3-Methyl-2-oxopentanoic acid <=> L-Isoleucine. L-Isoleucine + 2-Oxoglutarate <=> (S)-3-Methyl-2-oxopentanoic acid + L-Glutamate (R02199, EC 2.6.1.42). Catalysed by branched-chain amino acid aminotransferase: Tmar_2150.

Ornithine biosynthesis, glutamate => ornithine (module M00028, complete in this genome)
1) L-Glutamate => N-Acetyl-L-glutamate. Acetyl-CoA + L-Glutamate <=> CoA + N-Acetyl-L-glutamate (R00259, EC 2.3.1.1). Catalysed by glutamate N-acetyltransferase / amino-acid N-acetyltransferase: N-acetylglutamate synthase (Tmar_0535).
2) N-Acetyl-L-glutamate => N-Acetyl-L-glutamate 5-phosphate. ATP + N-Acetyl-L-glutamate <=> ADP + N-Acetyl-L-glutamate 5-phosphate (R02649, EC 2.7.2.8). Catalysed by acetylglutamate kinase: Tmar_0536.
3) N-Acetyl-L-glutamate 5-phosphate => N-Acetyl-L-glutamate 5-semialdehyde. N-Acetyl-L-glutamate 5-semialdehyde + Orthophosphate + NADP+ <=> N-Acetyl-L-glutamate 5-phosphate + NADPH + H+ (R03443, EC 1.2.1.38). Catalysed by N-acetyl-gamma-glutamyl-phosphate reductase: Tmar_0534.
4) N-Acetyl-L-glutamate 5-semialdehyde => N-Acetylornithine. N-Acetylornithine + 2-Oxoglutarate <=> N-Acetyl-L-glutamate 5-semialdehyde + L-Glutamate (R02283, EC 2.6.1.11). Catalysed by acetylornithine/N-succinyldiaminopimelate aminotransferase: Tmar_0537.
5) N-Acetylornithine => L-Ornithine. N-Acetylornithine + L-Glutamate <=> L-Ornithine + N-Acetyl-L-glutamate (R02282, EC 2.3.1.35). Catalysed by glutamate N-acetyltransferase / amino-acid N-acetyltransferase: N-acetylglutamate synthase.

Citrate cycle, first carbon oxidation, oxaloacetate => 2-oxoglutarate (module M00010, complete in this genome)
1) Oxaloacetate + Acetyl-CoA => Citrate. Citrate + CoA <=> Acetyl-CoA + H2O + Oxaloacetate (R00351, EC 2.3.3.1, 2.3.3.5). Catalysed by citrate synthase: Tmar_2000; 2-methylcitrate synthase: Tmar_1299.
2) Citrate => Isocitrate. Citrate <=> cis-Aconitate + H2O (R01325, EC 4.2.1.3). Catalysed by aconitate hydratase A / 2-methylisocitrate dehydratase: Tmar_1686. Then: Isocitrate <=> cis-Aconitate + H2O (R01900, EC 4.2.1.3). Catalysed by aconitate hydratase A / 2-methylisocitrate dehydratase: Tmar_1686. Alternatively: Citrate <=> Isocitrate (R01324, EC 4.2.1.3). Catalysed by aconitate hydratase A / 2-methylisocitrate dehydratase: Tmar_1686.
3) Isocitrate => 2-Oxoglutarate. Isocitrate + NAD+ <=> 2-Oxoglutarate + CO2 + NADH + H+ (R00709, EC 1.1.1.41). Catalysed by isocitrate dehydrogenase (NAD+): Tmar_1163.

Leucine biosynthesis, 2-oxoisovalerate => 2-oxoisocaproate (module M00432, complete in this genome)
1) 3-Methyl-2-oxobutanoic acid + Acetyl-CoA => alpha-Isopropylmalate. alpha-Isopropylmalate + CoA <=> Acetyl-CoA + 3-Methyl-2-oxobutanoic acid + H2O (R01213, EC 2.3.3.13). Catalysed by 2-isopropylmalate synthase: Tmar_1430, Tmar_1773.
2) alpha-Isopropylmalate => (2R,3S)-3-Isopropylmalate. alpha-Isopropylmalate <=> 2-Isopropylmaleate + H2O (R03968, EC 4.2.1.33). Catalysed by 3-isopropylmalate/(R)-2-methylmalate dehydratase large subunit: Tmar_1774; 3-isopropylmalate/(R)-2-methylmalate dehydratase small subunit: Tmar_1775. Then: (2R,3S)-3-Isopropylmalate <=> 2-Isopropylmaleate + H2O (R04001, EC 4.2.1.33). Catalysed by 3-isopropylmalate/(R)-2-methylmalate dehydratase large subunit: Tmar_1774; 3-isopropylmalate/(R)-2-methylmalate dehydratase small subunit: Tmar_1775.
3) (2R,3S)-3-Isopropylmalate => 4-Methyl-2-oxopentanoate. (2R,3S)-3-Isopropylmalate + NAD+ <=> (2S)-2-Isopropyl-3-oxosuccinate + NADH + H+ (R04426, EC 1.1.1.85). Catalysed by 3-isopropylmalate dehydrogenase: Tmar_1776. Then: 4-Methyl-2-oxopentanoate + CO2 <=> (2S)-2-Isopropyl-3-oxosuccinate (R01652). Non-enzymatic.

Isoleucine biosynthesis, pyruvate => 2-oxobutanoate (module M00535, partly present)
1) Pyruvate => (R)-2-Methylmalate. Reaction R07399. No gene is listed for this step.
2) (R)-2-Methylmalate => 2-Methylmaleate. (R)-2-Methylmalate <=> 2-Methylmaleate + H2O (R03896, EC 4.2.1.35). Catalysed by 3-isopropylmalate/(R)-2-methylmalate dehydratase large subunit: Tmar_1774; 3-isopropylmalate/(R)-2-methylmalate dehydratase small subunit: Tmar_1775.
3) 2-Methylmaleate => D-erythro-3-Methylmalate. 2-Methylmaleate + H2O <=> D-erythro-3-Methylmalate (R03898, EC 4.2.1.35). Catalysed by 3-isopropylmalate/(R)-2-methylmalate dehydratase large subunit: Tmar_1774; 3-isopropylmalate/(R)-2-methylmalate dehydratase small subunit: Tmar_1775.
4) D-erythro-3-Methylmalate => 2-Oxobutanoate. 2-Oxobutanoate + CO2 + NADH + H+ <=> D-erythro-3-Methylmalate + NAD+ (R00994, EC 1.1.1.85). Catalysed by 3-isopropylmalate dehydrogenase: Tmar_1776.

Further reactions
* L-Aspartate => 4-Phospho-L-aspartate. ATP + L-Aspartate <=> ADP + 4-Phospho-L-aspartate (R00480, EC 2.7.2.4). Catalysed by aspartate kinase: Tmar_0384, Tmar_1035.
* 4-Phospho-L-aspartate => L-Aspartate 4-semialdehyde. L-Aspartate 4-semialdehyde + Orthophosphate + NADP+ <=> 4-Phospho-L-aspartate + NADPH + H+ (R02291, EC 1.2.1.11). Catalysed by aspartate-semialdehyde dehydrogenase: Tmar_1034.
* Links 2-Oxoglutarate + L-Phenylalanine and L-Glutamate + Phenylpyruvate. L-Phenylalanine + 2-Oxoglutarate <=> Phenylpyruvate + L-Glutamate (R00694, EC 2.6.1.1). Catalysed by aspartate aminotransferase: Tmar_0353.
* Links 2-Oxoglutarate + L-Tyrosine and L-Glutamate + 3-(4-Hydroxyphenyl)pyruvate. L-Tyrosine + 2-Oxoglutarate <=> 3-(4-Hydroxyphenyl)pyruvate + L-Glutamate (R00734, EC 2.6.1.1). Catalysed by aspartate aminotransferase: Tmar_0353.
* 2-Oxoglutarate => Succinyl-CoA. 2 Reduced ferredoxin + Succinyl-CoA + CO2 + 2 H+ <=> 2 Oxidized ferredoxin + 2-Oxoglutarate + CoA (R01197, EC 1.2.7.11, 1.2.7.3). Catalysed by 2-oxoglutarate/2-oxoacid ferredoxin oxidoreductase subunit alpha: Tmar_1368, Tmar_1433, Tmar_1485; 2-oxoglutarate/2-oxoacid ferredoxin oxidoreductase subunit beta: Tmar_1369, Tmar_1432, Tmar_1486.
* 2-Oxoglutarate => Succinyl-CoA. 2-Oxoglutarate + CoA + NAD+ <=> Succinyl-CoA + CO2 + NADH + H+ (R08549, EC 1.2.1.105). Catalysed by dihydrolipoyl dehydrogenase: Tmar_1670.
* 2-Oxoadipate => Glutaryl-CoA. 2-Oxoadipate + CoA + NAD+ <=> Glutaryl-CoA + CO2 + NADH + H+ (R01933, EC 1.2.1.-). Catalysed by dihydrolipoyl dehydrogenase: Tmar_1670.
* Pyruvate => Acetyl-CoA. Pyruvate + CoA + NAD+ <=> Acetyl-CoA + CO2 + NADH + H+ (R00209, EC 1.2.1.104). Catalysed by pyruvate dehydrogenase E1 component subunit alpha: Tmar_1673; pyruvate dehydrogenase E1 component subunit beta: Tmar_1672; dihydrolipoyl dehydrogenase: Tmar_1670; pyruvate dehydrogenase E2 component (dihydrolipoyllysine-residue acetyltransferase): Tmar_1671.
* Pyruvate => Acetyl-CoA. 2 Reduced ferredoxin + Acetyl-CoA + CO2 + 2 H+ <=> 2 Oxidized ferredoxin + Pyruvate + CoA (R01196, EC 1.2.7.11). Catalysed by 2-oxoglutarate/2-oxoacid ferredoxin oxidoreductase subunit alpha: Tmar_1368, Tmar_1433, Tmar_1485; 2-oxoglutarate/2-oxoacid ferredoxin oxidoreductase subunit beta: Tmar_1369, Tmar_1432, Tmar_1486.
* 3-Methyl-2-oxobutanoic acid => 2-Methylpropanoyl-CoA. 3-Methyl-2-oxobutanoic acid + CoA + NAD+ <=> 2-Methylpropanoyl-CoA + CO2 + NADH + H+ (R01210, EC 1.2.1.25). Catalysed by dihydrolipoyl dehydrogenase: Tmar_1670.
* 2-Oxobutanoate <=> (S)-2-Aminobutanoate. (S)-2-Aminobutanoate + 2-Oxoglutarate <=> 2-Oxobutanoate + L-Glutamate (R10991, EC 2.6.1.42). Catalysed by branched-chain amino acid aminotransferase: Tmar_2150.
* (S)-3-Methyl-2-oxopentanoic acid => (S)-2-Methylbutanoyl-CoA. (S)-3-Methyl-2-oxopentanoic acid + CoA + NAD+ <=> (S)-2-Methylbutanoyl-CoA + CO2 + NADH + H+ (R03171, EC 1.2.1.25). Catalysed by dihydrolipoyl dehydrogenase: Tmar_1670.
* Oxaloacetate <=> L-Aspartate. L-Aspartate + 2-Oxoglutarate <=> Oxaloacetate + L-Glutamate (R00355, EC 2.6.1.1). Catalysed by aspartate aminotransferase: Tmar_0353.
* alpha-Isopropylmalate => (2R,3S)-3-Isopropylmalate. (2R,3S)-3-Isopropylmalate <=> alpha-Isopropylmalate (R10170, EC 4.2.1.33). Catalysed by 3-isopropylmalate/(R)-2-methylmalate dehydratase large subunit: Tmar_1774; 3-isopropylmalate/(R)-2-methylmalate dehydratase small subunit: Tmar_1775.
* (2R,3S)-3-Isopropylmalate => 4-Methyl-2-oxopentanoate. (2R,3S)-3-Isopropylmalate + NAD+ <=> 4-Methyl-2-oxopentanoate + CO2 + NADH + H+ (R10052, EC 1.1.1.85). Catalysed by 3-isopropylmalate dehydrogenase: Tmar_1776.
* 4-Methyl-2-oxopentanoate <=> L-Leucine. L-Leucine + 2-Oxoglutarate <=> 4-Methyl-2-oxopentanoate + L-Glutamate (R01090, EC 2.6.1.42). Catalysed by branched-chain amino acid aminotransferase: Tmar_2150.
* 4-Methyl-2-oxopentanoate => 3-Methylbutanoyl-CoA. 4-Methyl-2-oxopentanoate + CoA + NAD+ <=> 3-Methylbutanoyl-CoA + CO2 + NADH + H+ (R01651, EC 1.2.1.25). Catalysed by dihydrolipoyl dehydrogenase: Tmar_1670.
* 2-(2'-Methylthio)ethylmalic acid <=> 3-(2'-Methylthio)ethylmalic acid (R08620, EC 4.2.1.170). Catalysed by 3-isopropylmalate/(R)-2-methylmalate dehydratase large subunit: Tmar_1774.
* Links 2-Oxo-5-methylthiopentanoic acid and Homomethionine. 2-Oxo-5-methylthiopentanoic acid + L-Amino acid <=> Homomethionine + 2-Oxo acid (R08622, EC 2.6.1.-). Catalysed by branched-chain amino acid aminotransferase: Tmar_2150.
* 2-(3'-Methylthio)propylmalic acid <=> 3-(3'-Methylthio)propylmalic acid (R08624, EC 4.2.1.170). Catalysed by 3-isopropylmalate/(R)-2-methylmalate dehydratase large subunit: Tmar_1774.
* Links 2-Oxo-6-methylthiohexanoic acid and Dihomomethionine. 2-Oxo-6-methylthiohexanoic acid + L-Amino acid <=> Dihomomethionine + 2-Oxo acid (R08626, EC 2.6.1.-). Catalysed by branched-chain amino acid aminotransferase: Tmar_2150.
* 2-(4'-Methylthio)butylmalic acid <=> 3-(4'-Methylthio)butylmalic acid (R08628, EC 4.2.1.170). Catalysed by 3-isopropylmalate/(R)-2-methylmalate dehydratase large subunit: Tmar_1774.
* 2-(5'-Methylthio)pentylmalic acid <=> 3-(5'-Methylthio)pentylmalic acid (R08634, EC 4.2.1.170). Catalysed by 3-isopropylmalate/(R)-2-methylmalate dehydratase large subunit: Tmar_1774.
* 2-(6'-Methylthio)hexylmalic acid <=> 3-(6'-Methylthio)hexylmalic acid (R08641, EC 4.2.1.170). Catalysed by 3-isopropylmalate/(R)-2-methylmalate dehydratase large subunit: Tmar_1774.
* 2-(7'-Methylthio)heptylmalic acid <=> 3-(7'-Methylthio)heptylmalic acid (R08645, EC 4.2.1.170). Catalysed by 3-isopropylmalate/(R)-2-methylmalate dehydratase large subunit: Tmar_1774.

Modules complete in this genome
* Valine/isoleucine biosynthesis, pyruvate => valine / 2-oxobutanoate => isoleucine (M00019)
* Ornithine biosynthesis, glutamate => ornithine (M00028)
* Citrate cycle, first carbon oxidation, oxaloacetate => 2-oxoglutarate (M00010)
* Citrate cycle, second carbon oxidation, 2-oxoglutarate => oxaloacetate (M00011)
* Leucine biosynthesis, 2-oxoisovalerate => 2-oxoisocaproate (M00432)
* Pyruvate oxidation, pyruvate => acetyl-CoA (M00307)
